One subsystem of filtered-Reactions.tbl (DriesClose/Validation-PaRMMoSaHN), a genome-scale metabolic model of an organism or community that the file does not name: 17 reactions and 5 genes.

reaction | equation | compartment | EC | gene rule | PMID
Ethanol:NAD+ oxidoreductase | NAD + Ethanol ⇌ H+ + NADH + Acetaldehyde | cytosol | 1.1.1.1 | MAHDIM_12250 | -
Glycerol:NAD+ oxidoreductase | NAD + Glycerol ⇌ H+ + NADH + D-Glyceraldehyde | cytosol | 1.1.1.1 | MAHDIM_01965 or MAHDIM_02315 or MAHDIM_07010 or MAHDIM_10890 or MAHDIM_12250 | -
Retinol:NAD+ oxidoreductase | NAD + Retinol ⇌ H+ + NADH + Retinal | cytosol | 1.1.1.1 | MAHDIM_12250 | -
Propane-1,3-diol:NAD+ 1-oxidoreductase | H+ + NADH + Propanal ⇌ NAD + Optal | cytosol | 1.1.1.1 | MAHDIM_12250 | -
Phenylethylalcohol:NAD+ oxidoreductase | NAD + 2-phenylethanol ⇌ H+ + NADH + alpha-Tolualdehyde | cytosol | 1.1.1.1 | MAHDIM_12250 | -
4-Hydroxyphenylethanol:NAD+ oxidoreductase | NAD + Tyrosol ⇌ H+ + NADH + 4-Hydroxyphenylacetaldehyde | cytosol | 1.1.1.1 | MAHDIM_12250 | -
rxn03282 | NAD + 5beta-Cholestane-3alpha,7alpha,26-triol ⇌ H+ + NADH + 3alpha,7alpha-Dihydroxy-5beta-cholestan-26-al | cytosol | 1.1.1.1 | MAHDIM_12250 | -
3,4-Dihydroxyphenylethyleneglycol:NAD+ oxidoreductase | NAD + 3,4-Dihydroxyphenylethyleneglycol ⇌ H+ + NADH + 3,4-Dihydroxymandelaldehyde | cytosol | 1.1.1.1 | MAHDIM_12250 | -
3-Methylbutanol:NAD(P) oxidoreductase | NAD + Isoamyl alcohol ⇌ H+ + NADH + 3-Methylbutanal | cytosol | 1.1.1.1 | MAHDIM_12250 | -
1-hydroxymethylnaphthalene:NAD+ oxidoreductase | NAD + 1-Naphthalenemethanol ⇌ H+ + NADH + 1-Naphthaldehyde | cytosol | 1.1.1.1 | MAHDIM_12250 | -
(2-naphthyl)methanol:NAD+ oxidoreductase | NAD + (2-Naphthyl)methanol ⇌ H+ + NADH + 2-Naphthaldehyde | cytosol | 1.1.1.1 | MAHDIM_12250 | -
Trichloroethanol:NAD+ oxidoreductase | H+ + NADH + Chloral hydrate → H2O + NAD + Trichloroethanol | cytosol | 1.1.1.1 | MAHDIM_12250 | -
alcophosphamide:NAD+ oxidoreductase | H+ + NADH + Aldophosphamide ⇌ NAD + Alcophosphamide | cytosol | 1.1.1.1 | MAHDIM_12250 | -
2-phenyl-1,3-propanediol monocarbamate:NAD+ oxidoreductase | NAD + 2-Phenyl-1,3-propanediol monocarbamate ⇌ H+ + NADH + 3-Carbamoyl-2-phenylpropionaldehyde | cytosol | 1.1.1.1 | MAHDIM_12250 | -
4-hydroxy-5-phenyltetrahydro-1,3-oxazin-2-one:NAD+ oxidoreductase | NAD + 4-Hydroxy-5-phenyltetrahydro-1,3-oxazin-2-one ⇌ H+ + NADH + 5-Phenyl-1,3-oxazinane-2,4-dione | cytosol | 1.1.1.1 | MAHDIM_12250 | -
trans-3-Chloro-2-propene-1-ol:NAD+ oxidoreductase | NAD + trans-3-Chloro-2-propene-1-ol ⇌ H+ + NADH + 3-Chloroallyl aldehyde | cytosol | 1.1.1.1 | MAHDIM_12250 | -
cis-3-Chloro-2-propene-1-ol:NAD+ oxidoreductase | NAD + cis-3-Chloro-2-propene-1-ol ⇌ H+ + NADH + cis-3-Chloroallyl aldehyde | cytosol | 1.1.1.1 | MAHDIM_12250 | -

Genes: MAHDIM_12250, MAHDIM_01965, MAHDIM_02315, MAHDIM_07010, MAHDIM_10890

Subsystem: salidroside biosynthesis